Fatty Acid Degradation in Pseudomonas fragi
Subsystem of KBase model GCF_001543265.1, a genome-scale metabolic model of Pseudomonas fragi. It holds 7 reactions and 19 genes.
The model file names no subsystems; reactions are grouped by the subsystem or pathway that their identifiers have in BiGG, VMH, KEGG or MetaCyc, so a group may be only a fragment of its pathway.

reaction | equation | compartment | EC | gene rule | PMID
rxn01451_c0: (S)-3-Hydroxybutanoyl-CoA:NAD+ oxidoreductase | NAD + (S)-3-Hydroxybutyryl-CoA ⇌ NADH + H+ + Acetoacetyl-CoA | cytosol | 1.1.1.211, 1.1.1.35 | AV641_RS13035 and AV641_RS07030 and AV641_RS11865 and AV641_RS01790 | -
rxn00178_c0: Acetyl-CoA:acetyl-CoA C-acetyltransferase | 2 Acetyl-CoA ⇌ CoA + Acetoacetyl-CoA | cytosol | 2.3.1.9 | (AV641_RS19495 and AV641_RS10375 and AV641_RS09550 and AV641_RS20155 and AV641_RS09570 and AV641_RS07035 and AV641_RS13560 and AV641_RS11670 and AV641_RS09690) or (AV641_RS10705 and AV641_RS19495 and AV641_RS09550 and AV641_RS20155 and AV641_RS09570 and AV641_RS07035 and AV641_RS13560 and AV641_RS11670 and AV641_RS13030 and AV641_RS09690) | -
rxn10011_c0: acyl-CoA dehydrogenase (octanoyl-CoA) | NADH + H+ + (2E)-Octenoyl-CoA → NAD + Octanoyl-CoA | cytosol | - | AV641_RS09545 | -
rxn10014_c0: acyl-CoA dehydrogenase (tetradecanoyl-CoA) | NADH + H+ + (2E)-Tetradecenoyl-CoA → NAD + Myristoyl-CoA | cytosol | - | AV641_RS09545 | -
rxn02345_c0: (S)-3-Hydroxybutanoyl-CoA 3-epimerase | (S)-3-Hydroxybutyryl-CoA ⇌ (R)-3-Hydroxybutanoyl-CoA | cytosol | 5.1.2.3 | AV641_RS07030 and AV641_RS11865 | -
rxn02167_c0: (S)-3-Hydroxybutanoyl-CoA hydro-lyase | (S)-3-Hydroxybutyryl-CoA ⇌ H2O + Crotonyl-CoA | cytosol | 4.2.1.-, 4.2.1.17, 4.2.1.55 | AV641_RS10730 and AV641_RS07030 and AV641_RS11865 and AV641_RS09535 | -
rxn00872_c0: Butanoyl-CoA:oxygen 2-oxidoreductase | Crotonyl-CoA + FADH2 → FAD + H+ + Butyryl-CoA | cytosol | 1.3.3.6, 1.3.8.1, 1.3.99.- | AV641_RS16180 | -

Genes: AV641_RS13035, AV641_RS07030, AV641_RS11865, AV641_RS01790, AV641_RS19495, AV641_RS10375, AV641_RS09550, AV641_RS20155, AV641_RS09570, AV641_RS07035, AV641_RS13560, AV641_RS11670, AV641_RS09690, AV641_RS10705, AV641_RS13030, AV641_RS09545, AV641_RS16180, AV641_RS10730, AV641_RS09535